PHAs Metabolism in an organism or community that the file does not name
Subsystem of G177_carveme (liaochen1988/Deep_learning_metabolomics_Sergei), a genome-scale metabolic model of an organism or community that the file does not name. It holds 4 reactions.
The model file names no subsystems; reactions are grouped by the subsystem or pathway that their identifiers have in BiGG, VMH, KEGG or MetaCyc, so a group may be only a fragment of its pathway.

- 3-Oxododecanoyl-CoA + H+ + Nicotinamide adenine dinucleotide phosphate - reduced <=> (R)-3-Hydroxydodecanoyl-CoA + Nicotinamide adenine dinucleotide phosphate in the cytosol. R  Hydroxyacyl CoANADP oxidoreductase, no gene assigned.
- (R)-3-Hydroxydodecanoyl-CoA + H2O => 3 Hydroxydodecanoic acid + Coenzyme A + H+ in the cytosol. R hydroxy acyl CoA thioesterase  C120, no gene assigned.
- 3-Oxooctanoyl-CoA + H+ + Nicotinamide adenine dinucleotide phosphate - reduced <=> (R)-Hydroxyoctanoyl-CoA + Nicotinamide adenine dinucleotide phosphate in the cytosol. 3R  3 Hydroxyacyl CoANADP oxidoreductase (EC 1.1.1.36), no gene assigned.
- (R)-Hydroxyoctanoyl-CoA + H2O => 3 hydroxyoctanoic acid + Coenzyme A + H+ in the cytosol. R hydroxy acyl CoA thioesterase  C80, no gene assigned.